One subsystem of AGORA2 Staphylococcus aureus subsp aureus CBD 635, a genome-scale metabolic model of Staphylococcus aureus subsp aureus CBD 635, version 2.01: 190 reactions and 146 genes (part 2 of 2).

89. Glycyl-L-proline transport via ABC system
   ATP [cytosol] + Glycylproline [extracellular space] + H2O [cytosol] -> ADP [cytosol] + Glycylproline [cytosol] + H+ [cytosol] + phosphate [cytosol]
   Genes: (L230_RS18145 or L230_RS18165) or (L230_RS18135 or L230_RS18175) or (L230_RS18150 or L230_RS18170) or L230_RS17325 or (L230_RS22415 or L230_RS18155 or L230_RS18160)

90. Glycyl-L-tyrosine transport via ABC system
   ATP [cytosol] + Glycyl-L-tyrosine [extracellular space] + H2O [cytosol] -> ADP [cytosol] + Glycyl-L-tyrosine [cytosol] + H+ [cytosol] + phosphate [cytosol]
   Genes: (L230_RS18145 or L230_RS18165) or (L230_RS18175 or L230_RS18135) or (L230_RS18170 or L230_RS18150) or L230_RS17325 or (L230_RS18155 or L230_RS22415 or L230_RS18160)

91. Glycine Reversible Transport via Proton Symport
   Glycine [extracellular space] + H+ [extracellular space] <-> Glycine [cytosol] + H+ [cytosol]
   Genes: 1331008.3.457_7.peg or 1331008.3.83_7.peg

92. H2O Transport via Diffusion
   H2O [extracellular space] <-> H2O [cytosol]

93. h2s transport (diffusion)
   Hydrogen sulfide [extracellular space] <-> Hydrogen sulfide [cytosol]

94. Heme transport via ABC system, EC 3.6.3.41
   ATP [cytosol] + H2O [cytosol] + Protoheme [extracellular space] -> ADP [cytosol] + H+ [cytosol] + Protoheme [cytosol] + phosphate [cytosol]
   Genes: L230_RS15920 and (L230_RS15925 or L230_RS24160 or L230_RS17930) and L230_RS15915

95. Mercury (Hg+2) ABC transporter
   ATP [cytosol] + H2O [cytosol] + Hg2+ [cytosol] -> ADP [cytosol] + H+ [cytosol] + Hg2+ [extracellular space] + phosphate [cytosol]
   Genes: L230_RS18585

96. Transport of L-Histidine by Y+ Transporter
   L-histidine [cytosol] <-> L-histidine [extracellular space]
   Genes: 1331008.3.336_16.peg

97. L-isoleucine reversible transport via proton symport
   H+ [extracellular space] + L-isoleucine [extracellular space] <-> H+ [cytosol] + L-isoleucine [cytosol]
   Genes: L230_RS22735 or L230_RS22170 or L230_RS23500

98. Transport of L-Isoleucine  via Sodium Symport
   L-isoleucine [extracellular space] + Sodium [extracellular space] -> L-isoleucine [cytosol] + Sodium [cytosol]
   Genes: 1331008.3.1735_27.peg

99. Inosine Transport in via Proton Symport, Reversible
   H+ [extracellular space] + Inosine [extracellular space] <-> H+ [cytosol] + Inosine [cytosol]
   Genes: L230_RS25240

100. Lactose transport via PEP:Pyr PTS, EC 2.8.3.1
   Lactose [extracellular space] + Phosphoenolpyruvate [cytosol] -> Lactose 6-phosphate [cytosol] + Pyruvate [cytosol]
   Genes: L230_RS15990 or L230_RS15995 or L230_RS15990

101. L-leucine reversible transport via proton symport
   H+ [extracellular space] + L-leucine [extracellular space] <-> H+ [cytosol] + L-leucine [cytosol]
   Genes: L230_RS22735 or L230_RS23500 or L230_RS22170

102. Transport of L-Leucine via Sodium Symport
   L-leucine [extracellular space] + Sodium [extracellular space] -> L-leucine [cytosol] + Sodium [cytosol]
   Genes: 1331008.3.1735_27.peg

103. L-lysine transport out via proton antiport (cytoplasm to extracellular)
   H+ [extracellular space] + L-lysine [cytosol] -> H+ [cytosol] + L-lysine [extracellular space]
   Genes: L230_RS26510

104. L-Lactate Reversible Transport via Proton Symport
   H+ [extracellular space] + L-lactate [extracellular space] <-> H+ [cytosol] + L-lactate [cytosol]
   Genes: L230_RS16835 or L230_RS24135

105. na1[c]/malate symporter
   L-malate [extracellular space] + Sodium [extracellular space] <-> L-malate [cytosol] + Sodium [cytosol]
   Genes: L230_RS19250

106. L-malate reversible transport via proton symport
   H+ [extracellular space] + L-malate [extracellular space] <-> H+ [cytosol] + L-malate [cytosol]
   Genes: L230_RS19250

107. maltohexaose transport via ABC system
   ATP [cytosol] + H2O [cytosol] + Maltohexaose [extracellular space] -> ADP [cytosol] + H+ [cytosol] + Maltohexaose [cytosol] + phosphate [cytosol]
   Genes: L230_RS22310 or L230_RS22315 or L230_RS22300 or L230_RS22305

108. Maltotriose transport via ABC system, EC 3.6.3
   ATP [cytosol] + H2O [cytosol] + maltotriose [extracellular space] -> ADP [cytosol] + H+ [cytosol] + maltotriose [cytosol] + phosphate [cytosol]
   Genes: L230_RS22315 and L230_RS22300 and L230_RS22305 and L230_RS22310

109. maltose transport via ABC system, EC 3.6.3.19
   ATP [cytosol] + H2O [cytosol] + Maltose [extracellular space] -> ADP [cytosol] + H+ [cytosol] + Maltose [cytosol] + phosphate [cytosol]
   Genes: L230_RS22300 or L230_RS22300 or (L230_RS22315 and L230_RS22305 and L230_RS22310)

110. maltose transport via PEP:Pyr PTS
   Maltose [extracellular space] + Phosphoenolpyruvate [cytosol] -> Maltose 6-phosphate [cytosol] + Pyruvate [cytosol]
   Genes: unknown gene and L230_RS22440 and L230_RS26950 and L230_RS22440

111. Mannose-6-phosphate transport via phosphate antiport
   D-Mannose 6-phosphate [extracellular space] + 2 phosphate [cytosol] -> D-Mannose 6-phosphate [cytosol] + 2 phosphate [extracellular space]
   Genes: L230_RS22340

112. mannose transport via ABC transporter
   ATP [cytosol] + H2O [cytosol] + D-Mannose [extracellular space] -> ADP [cytosol] + H+ [cytosol] + D-Mannose [cytosol] + phosphate [cytosol]

113. D-mannose transport via PEP:Pyr PTS
   D-Mannose [extracellular space] + Phosphoenolpyruvate [cytosol] -> D-Mannose 6-phosphate [cytosol] + Pyruvate [cytosol]
   Genes: L230_RS18990 and L230_RS18990 and unknown gene and L230_RS18990 and L230_RS26950

114. L-methionyl-L-alanine transport via ABC system
   ATP [cytosol] + H2O [cytosol] + L-methionyl-L-alanine [extracellular space] -> ADP [cytosol] + H+ [cytosol] + L-methionyl-L-alanine [cytosol] + phosphate [cytosol]
   Genes: (L230_RS18165 or L230_RS18145) or (L230_RS18175 or L230_RS18135) or (L230_RS18170 or L230_RS18150) or L230_RS17325 or (L230_RS22415 or L230_RS18155 or L230_RS18160)

115. D-methionine transport via ABC system
   ATP [cytosol] + H2O [cytosol] + D-Methionine [extracellular space] -> ADP [cytosol] + H+ [cytosol] + D-Methionine [cytosol] + phosphate [cytosol]
   Genes: (L230_RS27175 or L230_RS24925) and (L230_RS27180 or L230_RS24930) and unknown gene

116. L-methionine S-oxide transport via ABC system
   ATP [cytosol] + H2O [cytosol] + L-Methionine Sulfoxide [extracellular space] -> ADP [cytosol] + H+ [cytosol] + L-Methionine Sulfoxide [cytosol] + phosphate [cytosol]
   Genes: unknown gene and (L230_RS27180 or L230_RS24930) and (L230_RS27175 or L230_RS24925)

117. L-methionine R-oxide transport via ABC system
   ATP [cytosol] + H2O [cytosol] + L-methionine-R-sulfoxide [extracellular space] -> ADP [cytosol] + H+ [cytosol] + L-methionine-R-sulfoxide [cytosol] + phosphate [cytosol]
   Genes: (L230_RS27175 or L230_RS24925) and unknown gene and (L230_RS24930 or L230_RS27180)

118. L-methionine transport via ABC system
   ATP [cytosol] + H2O [cytosol] + L-methionine [extracellular space] -> ADP [cytosol] + H+ [cytosol] + L-methionine [cytosol] + phosphate [cytosol]
   Genes: 1331008.3.2021_23.peg or 1331008.3.2464_23.peg or 1331008.3.867_28.peg or 1331008.3.869_26.peg

119. L-methionine reversible transport via proton symport
   H+ [extracellular space] + L-methionine [extracellular space] <-> H+ [cytosol] + L-methionine [cytosol]
   Genes: 1331008.3.346.peg

120. Menaquinone Secretion/ Uptake (Menaquinone 8)
   Menaquinone 8 [cytosol] <-> Menaquinone 8 [extracellular space]

121. mannitol transport via PEP:Pyr PTS
   D-Mannitol [extracellular space] + Phosphoenolpyruvate [cytosol] -> D-Mannitol 1-phosphate [cytosol] + Pyruvate [cytosol]
   Genes: L230_RS27375 and unknown gene and L230_RS26950 and L230_RS27375 and L230_RS27365

122. manganese transport via ABC system, EC 3.6.3.35
   ATP [cytosol] + H2O [cytosol] + Mn2+ [extracellular space] -> ADP [cytosol] + H+ [cytosol] + Mn2+ [cytosol] + phosphate [cytosol]
   Genes: L230_RS25075 and L230_RS25080 and unknown gene and L230_RS25070

123. manganese transport in via proton symport
   H+ [extracellular space] + Mn2+ [extracellular space] -> H+ [cytosol] + Mn2+ [cytosol]
   Genes: L230_RS26845

124. Menaquinone 7 secretion
   Menaquinone 7 [cytosol] -> Menaquinone 7 [extracellular space]

125. Nicotinic acid transport by proton symport reversible
   H+ [cytosol] + Nicotinate [cytosol] <-> H+ [extracellular space] + Nicotinate [extracellular space]

126. sodium transport out via proton antiport
   H+ [extracellular space] + Sodium [cytosol] -> H+ [cytosol] + Sodium [extracellular space]
   Genes: (L230_RS17480 or L230_RS17190 or L230_RS18065) or (L230_RS16505 and (L230_RS17190 or L230_RS17480 or L230_RS18065))

127. Nicotinamide transport by proton symport reversible
   H+ [cytosol] + Nicotinamide [cytosol] <-> H+ [extracellular space] + Nicotinamide [extracellular space]

128. Transport of Ammonium ion, EC 3.2.1.18
   Ammonium [extracellular space] <-> Ammonium [cytosol]

129. nickel transport via ABC system, EC 3.6.3.24
   ATP [cytosol] + H2O [cytosol] + nickel [extracellular space] -> ADP [cytosol] + H+ [cytosol] + nickel [cytosol] + phosphate [cytosol]
   Genes: L230_RS19265

130. nitrate transport in via proton symport
   H+ [extracellular space] + Nitrate [extracellular space] -> H+ [cytosol] + Nitrate [cytosol]
   Genes: L230_RS16935

131. nitrate transport in via nitrite antiport
   Nitrite [cytosol] + Nitrate [extracellular space] -> Nitrite [extracellular space] + Nitrate [cytosol]
   Genes: 1331008.3.408_15.peg

132. O2 transport in via diffusion
   O2 [extracellular space] -> O2 [cytosol]

133. Lead (Pb+2) ABC transporter
   ATP [cytosol] + H2O [cytosol] + Lead [cytosol] -> ADP [cytosol] + H+ [cytosol] + Lead [extracellular space] + phosphate [cytosol]
   Genes: L230_RS18585

134. pimelate transport via diffusion, reversible
   Pimelate [extracellular space] <-> Pimelate [cytosol]

135. phosphate transport via ABC system, EC 3.6.3.27
   ATP [cytosol] + H2O [cytosol] + phosphate [extracellular space] -> ADP [cytosol] + H+ [cytosol] + 2 phosphate [cytosol]
   Genes: L230_RS23410 and L230_RS23400 and L230_RS23405 and L230_RS23415

136. PIt6b irreversible
   H+ [extracellular space] + phosphate [extracellular space] -> H+ [cytosol] + phosphate [cytosol]
   Genes: L230_RS25450

137. PIt7ir
   3 Sodium [extracellular space] + phosphate [extracellular space] -> 3 Sodium [cytosol] + phosphate [cytosol]
   Genes: L230_RS24110

138. Pantothenate sodium symporter
   Sodium [extracellular space] + (R)-Pantothenate [extracellular space] -> Sodium [cytosol] + (R)-Pantothenate [cytosol]
   Genes: 1331008.3.1157_1.peg

139. Diphosphate export via proton symport
   H+ [cytosol] + Diphosphate [cytosol] -> H+ [extracellular space] + Diphosphate [extracellular space]
   Genes: L230_RS25450

140. Transport of Proline via Pat4
   L-proline [extracellular space] <-> L-proline [cytosol]
   Genes: L230_RS17745

141. L proline transport in via proton symport
   H+ [extracellular space] + L-proline [extracellular space] -> H+ [cytosol] + L-proline [cytosol]
   Genes: L230_RS17745

142. Na+/Proline-L Symporter
   Sodium [extracellular space] + L-proline [extracellular space] -> Sodium [cytosol] + L-proline [cytosol]
   Genes: L230_RS20640

143. Putrescine-ABC transport, EC 3.6.3.31
   ATP [cytosol] + H2O [cytosol] + Putrescine [extracellular space] -> ADP [cytosol] + H+ [cytosol] + phosphate [cytosol] + Putrescine [cytosol]
   Genes: unknown genes and L230_RS26865 and L230_RS26875 and unknown gene and L230_RS26870 and L230_RS26860

144. riboflavin transport in via proton symport reversible
   H+ [extracellular space] + Riboflavin [extracellular space] <-> H+ [cytosol] + Riboflavin [cytosol]
   Genes: L230_RS23865

145. salicin transport via PEP:Pyr PTS
   Phosphoenolpyruvate [cytosol] + Salicin [extracellular space] -> Pyruvate [cytosol] + Salicin 6-phosphate [cytosol]
   Genes: unknown genes and L230_RS26950 and unknown gene

146. D sorbitol transport via PEPPyr PTS
   Phosphoenolpyruvate [cytosol] + D-glucitol [extracellular space] -> Pyruvate [cytosol] + D-Sorbitol 6-phosphate [cytosol]
   Genes: unknown gene and L230_RS26950 and unknown genes

147. L-serine reversible transport via proton symport
   H+ [extracellular space] + L-serine [extracellular space] <-> H+ [cytosol] + L-serine [cytosol]
   Genes: L230_RS17185 or L230_RS15370

148. Siroheme transport via ABC system
   ATP [cytosol] + H2O [cytosol] + Siroheme [extracellular space] -> ADP [cytosol] + H+ [cytosol] + phosphate [cytosol] + Siroheme [cytosol]

149. sulfate transport in via proton symport
   H+ [extracellular space] + sulfate [extracellular space] <-> H+ [cytosol] + sulfate [cytosol]

150. spermidine transport via ABC system, EC 3.6.3.31
   ATP [cytosol] + H2O [cytosol] + Spermidine [extracellular space] -> ADP [cytosol] + H+ [cytosol] + phosphate [cytosol] + Spermidine [cytosol]
   Genes: L230_RS26865 and unknown genes and L230_RS26875 and unknown gene and L230_RS26870 and L230_RS26860

151. succinate transport via proton symport
   H+ [extracellular space] + Succinate [extracellular space] <-> H+ [cytosol] + Succinate [cytosol]

152. sucrose transport via PEP:Pyr PTS, EC 2.7.1.69
   Phosphoenolpyruvate [cytosol] + Sucrose [extracellular space] -> Pyruvate [cytosol] + Sucrose 6-phosphate [cytosol]
   Genes: L230_RS16890 and L230_RS16890 and unknown gene and L230_RS26950

153. Thymidine Transport in via Proton Symport Reversible
   H+ [extracellular space] + Thymidine [extracellular space] <-> H+ [cytosol] + Thymidine [cytosol]
   Genes: L230_RS25240

154. Thymidine Transport in via Sodium Symport
   Sodium [extracellular space] + Thymidine [extracellular space] -> Sodium [cytosol] + Thymidine [cytosol]
   Genes: L230_RS22770

155. thiamine transport via ABC system
   ATP [cytosol] + H2O [cytosol] + Thiamin [extracellular space] -> ADP [cytosol] + H+ [cytosol] + phosphate [cytosol] + Thiamin [cytosol]

156. Thiamine Transprot (Passive - Red Blood Cell)
   Thiamin [extracellular space] <-> Thiamin [cytosol]

157. Trimethylamine N-oxide transport via proton symport, reversible
   H+ [extracellular space] + Trimethylamine N-oxide [extracellular space] <-> H+ [cytosol] + Trimethylamine N-oxide [cytosol]

158. Trimethylamine transport via proton symport, reversible
   H+ [extracellular space] + trimethylamine [extracellular space] <-> H+ [cytosol] + trimethylamine [cytosol]

159. trehalose transport via PEP:Pyr PTS, EC 2.7.1.69
   Phosphoenolpyruvate [cytosol] + Trehalose [extracellular space] -> Pyruvate [cytosol] + alpha,alpha-Trehalose 6-phosphate [cytosol]
   Genes: L230_RS24870 and L230_RS26950 and unknown gene and L230_RS24870

160. uracil transport in via proton symport
   H+ [extracellular space] + uracil [extracellular space] -> H+ [cytosol] + uracil [cytosol]
   Genes: L230_RS20245

161. Urea Transport via Facilitate Diffusion
   Urea [extracellular space] <-> Urea [cytosol]
   Genes: L230_RS16440

162. Uridine Transport in via Proton Symport Reversible
   H+ [extracellular space] + Uridine [extracellular space] <-> H+ [cytosol] + Uridine [cytosol]
   Genes: L230_RS25240

163. Uridine Transport in via Sodium Symport
   Sodium [extracellular space] + Uridine [extracellular space] -> Sodium [cytosol] + Uridine [cytosol]
   Genes: L230_RS22770

164. L-valine reversible transport via proton symport
   H+ [extracellular space] + L-valine [extracellular space] <-> H+ [cytosol] + L-valine [cytosol]
   Genes: L230_RS22170 or L230_RS23500 or L230_RS22735

165. L-Valine Transport in via Sodium Symport
   Sodium [extracellular space] + L-valine [extracellular space] -> Sodium [cytosol] + L-valine [cytosol]
   Genes: 1331008.3.1735_27.peg

166. xanthine transport in via proton symport
   H+ [extracellular space] + Xanthine [extracellular space] -> H+ [cytosol] + Xanthine [cytosol]
   Genes: 1331008.3.1659.peg

167. zinc transport via ABC system, EC 3.6.3.5
   ATP [cytosol] + H2O [cytosol] + Zinc [extracellular space] -> ADP [cytosol] + H+ [cytosol] + phosphate [cytosol] + Zinc [cytosol]
   Genes: L230_RS21320 and unknown gene and L230_RS21315

168. Major Facilitator (Mfs) Tcdb:2.A.18.6.3
   L-glutamate [extracellular space] + Sodium [extracellular space] -> L-glutamate [cytosol] + Sodium [cytosol]
   Genes: L230_RS16725

169. Free Diffusion
   formaldehyde [extracellular space] <-> formaldehyde [cytosol]

170. Major Facilitator(MFS) TCDB:2.A.1.14.6
   Chloride [extracellular space] <-> Chloride [cytosol]

171. 7-Aminoclonazepam transport, reversible, hypothetical reaction
   7-Aminoclonazepam [extracellular space] <-> 7-Aminoclonazepam [cytosol]

172. 7-Amino Nitrozepam transport, reversible, hypothetical reaction
   7-Amino Nitrozepam [extracellular space] <-> 7-Amino Nitrozepam [cytosol]

173. Chloramphenicol transport, reversible, hypothetical reaction
   Chloramphenicol [extracellular space] <-> Chloramphenicol [cytosol]

174. Clonazepam transport, reversible, hypothetical reaction
   Clonazepam [extracellular space] <-> Clonazepam [cytosol]

175. Nitrosochloramphenicol transport, reversible, hypothetical reaction
   Nitrosochloramphenicol [extracellular space] <-> Nitrosochloramphenicol [cytosol]

176. Nitrazepam transport, reversible, hypothetical reaction
   Nitrazepam, Benzalin, Neozepam [extracellular space] <-> Nitrazepam, Benzalin, Neozepam [cytosol]

177. Adenosylcobalamin transport via ABC system
   Adenosylcobalamin [extracellular space] + ATP [cytosol] + H2O [cytosol] -> Adenosylcobalamin [cytosol] + ADP [cytosol] + H+ [cytosol] + phosphate [cytosol]
   Genes: 1331008.3.198_55.peg or 1331008.3.535_55.peg

178. Release of B12 by SIMPle Diffusion
   Adenosylcobalamin [cytosol] -> Adenosylcobalamin [extracellular space]

179. Cob(1)alamin transport via ABC system, EC 3.6.3.33
   ATP [cytosol] + Cob(I)alamin [extracellular space] + H2O [cytosol] -> ADP [cytosol] + Cob(I)alamin [cytosol] + H+ [cytosol] + phosphate [cytosol]

180. Cobalamin secretion
   Cob(I)alamin [cytosol] -> Cob(I)alamin [extracellular space]

181. Copper transport via ABC system, EC 3.6.3.4
   ATP [cytosol] + Cu2+ [extracellular space] + H2O [cytosol] -> ADP [cytosol] + Cu2+ [cytosol] + H+ [cytosol] + phosphate [cytosol]
   Genes: L230_RS18585

182. Copper export via ATPase, EC 3.6.3, 3.6.3.4
   ATP [cytosol] + Cu2+ [cytosol] + H2O [cytosol] -> ADP [cytosol] + Cu2+ [extracellular space] + H+ [cytosol] + phosphate [cytosol]
   Genes: L230_RS18585

183. H+/K+ Gastric/Non-Gastric P-ATPase And ABC ATPase, EC 3.6.3.10, 3.6.3.12
   ATP [cytosol] + H2O [cytosol] + potassium [extracellular space] -> ADP [cytosol] + H+ [extracellular space] + potassium [cytosol] + phosphate [cytosol]
   Genes: (L230_RS27970 or L230_RS23965) or (L230_RS27965 or L230_RS23960) or (L230_RS27975 or L230_RS23970)

184. potassium transport via uniport reversible (facilitated diffusion)
   potassium [extracellular space] <-> potassium [cytosol]

185. potassium proton antiporter irreversible
   H+ [extracellular space] + potassium [cytosol] -> H+ [cytosol] + potassium [extracellular space]
   Genes: L230_RS26930

186. ammonium transport out via K+ antiport
   potassium [cytosol] + Ammonium [extracellular space] -> potassium [extracellular space] + Ammonium [cytosol]
   Genes: L230_RS20355

187. magnesium transport via ABC system, EC 3.6.3.2
   ATP [cytosol] + H2O [cytosol] + magnesium [extracellular space] -> ADP [cytosol] + H+ [cytosol] + magnesium [cytosol] + phosphate [cytosol]

188. magnesium transport in/out via permease (no H+)
   magnesium [cytosol] <-> magnesium [extracellular space]
   Genes: L230_RS16735 or L230_RS16885

189. D-ribose transport out via ABC system
   ATP [cytosol] + H2O [cytosol] + D-ribose [cytosol] -> ADP [cytosol] + H+ [cytosol] + phosphate [cytosol] + D-ribose [extracellular space]
   Genes: L230_RS22575 and unknown genes

190. D-ribose transport via ABC system, EC 3.6.3.17
   ATP [cytosol] + H2O [cytosol] + D-ribose [extracellular space] -> ADP [cytosol] + H+ [cytosol] + phosphate [cytosol] + D-ribose [cytosol]
   Genes: unknown genes and L230_RS22575 and unknown gene) or L230_RS22580

Subsystem: Transport, extracellular